# One carbon pool by folate - Pedobacter sp. PACM 27299
KEGG pathway pep00670
Organism: Pedobacter sp. PACM 27299 (Prokaryotes > Bacteria > Bacteroidota > Pedobacter)
Projected from a reference pathway through KEGG orthologs, so not all of it need apply to this organism.
Class: Metabolism > Metabolism of cofactors and vitamins

## C1-unit interconversion, prokaryotes (module M00140, partly present)
1) Tetrahydrofolate <=> 5,10-Methylenetetrahydrofolate. 5,10-Methylenetetrahydrofolate + Glycine + H2O <=> Tetrahydrofolate + L-Serine (R00945, EC 2.1.2.1). Catalysed by glycine hydroxymethyltransferase: glyA (AQ505_15915), glyA (AQ505_02285).
2) 5,10-Methylenetetrahydrofolate <=> 5,10-Methenyltetrahydrofolate. 5,10-Methylenetetrahydrofolate + NADP+ <=> 5,10-Methenyltetrahydrofolate + NADPH (R01220, EC 1.5.1.5). Catalysed by methylenetetrahydrofolate dehydrogenase (NADP+) / methenyltetrahydrofolate cyclohydrolase: AQ505_10480.
3) 5,10-Methenyltetrahydrofolate <=> 10-Formyltetrahydrofolate. 5,10-Methenyltetrahydrofolate + H2O <=> 10-Formyltetrahydrofolate + H+ (R01655, EC 3.5.4.9). Catalysed by methylenetetrahydrofolate dehydrogenase (NADP+) / methenyltetrahydrofolate cyclohydrolase: AQ505_10480.
4) 10-Formyltetrahydrofolate <=> Tetrahydrofolate. Reaction R00943. No gene is listed for this step.

## Further reactions
* 5-Methyltetrahydrofolate <=> Tetrahydrofolate. 5-Methyltetrahydrofolate + L-Homocysteine <=> Tetrahydrofolate + L-Methionine (R00946, EC 2.1.1.13). Catalysed by 5-methyltetrahydrofolate--homocysteine methyltransferase: AQ505_02560.
* Tetrahydrofolate <=> 5,10-Methylenetetrahydrofolate. [Protein]-S8-aminomethyldihydrolipoyllysine + Tetrahydrofolate <=> Dihydrolipoylprotein + 5,10-Methylenetetrahydrofolate + Ammonia (R04125, EC 2.1.2.10). Catalysed by glycine cleavage system T protein (aminomethyltransferase): AQ505_24290.
* 5,10-Methylenetetrahydrofolate <=> Dihydrofolate. dUMP + 5,10-Methylenetetrahydrofolate <=> Dihydrofolate + dTMP (R02101, EC 2.1.1.45). Catalysed by thymidylate synthase: AQ505_20895.
* Dihydrofolate <=> Tetrahydrofolate. Tetrahydrofolate + NAD+ <=> Dihydrofolate + NADH + H+ (R00936, EC 1.5.1.3). Catalysed by dihydrofolate reductase: AQ505_20900.
* Dihydrofolate <=> Tetrahydrofolate. Tetrahydrofolate + NADP+ <=> Dihydrofolate + NADPH + H+ (R00939, EC 1.5.1.3). Catalysed by dihydrofolate reductase: AQ505_20900.
* 5,10-Methylenetetrahydrofolate => 5-Methyltetrahydrofolate. 5-Methyltetrahydrofolate + NAD+ <=> 5,10-Methylenetetrahydrofolate + NADH + H+ (R07168, EC 1.5.1.54). Catalysed by methylenetetrahydrofolate reductase (NADH): AQ505_02555.
* 5,10-Methenyltetrahydrofolate => Folinic acid. Folinic acid <=> 5,10-Methenyltetrahydrofolate + H2O (R02300, EC 2.1.2.10). Catalysed by glycine cleavage system T protein (aminomethyltransferase): AQ505_24290.
* Folinic acid => 5,10-Methenyltetrahydrofolate. ATP + Folinic acid + H+ <=> ADP + Orthophosphate + 5,10-Methenyltetrahydrofolate (R02301, EC 6.3.3.2). Catalysed by 5-formyltetrahydrofolate cyclo-ligase: AQ505_00545.
* 5,10-Methenyltetrahydrofolate => Tetrahydrofolate. 5'-Phosphoribosylglycinamide + 5,10-Methenyltetrahydrofolate + H2O <=> 5'-Phosphoribosyl-N-formylglycinamide + Tetrahydrofolate (R04326, EC 2.1.2.2). Catalysed by phosphoribosylglycinamide formyltransferase 1: AQ505_22900.
* 10-Formyltetrahydrofolate => Tetrahydrofolate. L-Methionyl-tRNA + 10-Formyltetrahydrofolate <=> Tetrahydrofolate + N-Formylmethionyl-tRNA (R03940, EC 2.1.2.9). Catalysed by methionyl-tRNA formyltransferase: AQ505_01890, AQ505_21565.
* 10-Formyltetrahydrofolate <=> Tetrahydrofolate. 10-Formyltetrahydrofolate + 5'-Phosphoribosylglycinamide <=> Tetrahydrofolate + 5'-Phosphoribosyl-N-formylglycinamide (R04325, EC 2.1.2.2). Catalysed by phosphoribosylglycinamide formyltransferase 1: AQ505_22900.
* 10-Formyltetrahydrofolate <=> Tetrahydrofolate. 10-Formyltetrahydrofolate + 1-(5'-Phosphoribosyl)-5-amino-4-imidazolecarboxamide <=> Tetrahydrofolate + 1-(5'-Phosphoribosyl)-5-formamido-4-imidazolecarboxamide (R04560, EC 2.1.2.3). Catalysed by phosphoribosylaminoimidazolecarboxamide formyltransferase / IMP cyclohydrolase: AQ505_22905.
* Folate => Tetrahydrofolate. Tetrahydrofolate + 2 NAD+ <=> Folate + 2 NADH + 2 H+ (R00937, EC 1.5.1.3). Catalysed by dihydrofolate reductase: AQ505_20900.
* Folate => Tetrahydrofolate. Tetrahydrofolate + 2 NADP+ <=> Folate + 2 NADPH + 2 H+ (R00940, EC 1.5.1.3). Catalysed by dihydrofolate reductase: AQ505_20900.
* Folate <=> Dihydrofolate. Dihydrofolate + NAD+ <=> Folate + NADH + H+ (R02235, EC 1.5.1.3). Catalysed by dihydrofolate reductase: AQ505_20900.
* Folate <=> Dihydrofolate. Dihydrofolate + NADP+ <=> Folate + NADPH + H+ (R02236, EC 1.5.1.3). Catalysed by dihydrofolate reductase: AQ505_20900.

## Modules complete in this genome
* Tetrahydrofolate biosynthesis, GTP => THF (M00126)
* Cysteine biosynthesis, homocysteine + serine => cysteine (M00338)
* Glycine cleavage system (M00621)
